Benzoxazinoid biosynthesis in Staphylococcus aureus (strain MRSA ST398 / isolate S0385)
Subsystem of Path2Models BMID000000142353, a genome-scale metabolic model of Staphylococcus aureus (strain MRSA ST398 / isolate S0385). It holds 1 reaction and 1 gene.
The model assigns no subsystems; reactions are grouped by the KEGG pathway of their KEGG reaction, so a group may be only a fragment of its pathway. Arrows are two-way because the pipeline did not curate directions.

- indole + D-glyceraldehyde 3-phosphate <-> (1S,2R)-1-C-(indol-3-yl)glycerol 3-phosphate(2-) in the intracellular. (1S,2R)-1-C-(indol-3-yl)glycerol 3-phosphate D-glyceraldehyde-3-phosphate-lyase (EC 4.1.2.8, 4.2.1.20), encoded by SAPIG1374.